One subsystem of Oscillatoria-nigro-viridis (paromita98/RECONSTRUCTION-OF-GENOME-SCALE-METABOLIC-MODEL), a genome-scale metabolic model of an organism or community that the file does not name: 4 reactions and 3 genes.

1. acetyl-CoA:phosphate acetyltransferase, EC 2.3.1.8
   Phosphate + Acetyl-CoA ⇌ CoA + Acetylphosphate  (cytosol)
   KEGG R00230; MetaNetX MNXR103319

2. ATP:acetate phosphotransferase, EC 2.7.2.1
   ATP + Acetate ⇌ ADP + Acetylphosphate  (cytosol)
   Genes: NC_019729_1_6065971_6064787
   KEGG R00315; MetaNetX MNXR95269

3. pyruvate ferredoxin oxidoreductase, EC 1.2.7.1
   H+ + CO2 + Acetyl-CoA + 2 Reducedferredoxin ⇌ Pyruvate + CoA + 2 Oxidizedferredoxin  (cytosol)
   Genes: NC_019729_1_1688221_1691799

4. (R)-Lactate:ferricytochrome-c-553 2-oxidoreductase, EC 1.1.2.5
   D-Lactate + 2 Ferricytochrome c-553 ⇌ Pyruvate + 2 Ferrocytochrome c-553  (cytosol)
   Genes: NC_019729_1_5627692_5629071

Subsystem: lactate fermentation to acetate, CO2 and hydrogen (Desulfovibrionales)